Genome-scale model of Yarrowia lipolytica W29 (yhong075-sketch/iyali26_gem): Steroid biosynthesis
Organism: Yarrowia lipolytica
41 reactions and 21 genes.

1. acyl-CoA:sterol acyltransferase (oleoyl-CoA:episterol), ER membrane, EC 2.3.1.26
   oleoyl-CoA + episterol ⇌ CoA + episteryl oleate  (endosomal membrane)
   Genes: YALI1_F09747g

2. acyl-CoA:sterol acyltransferase (oleoyl-CoA:ergosterol), ER membrane, EC 2.3.1.26
   oleoyl-CoA + ergosterol ⇌ CoA + ergosteryl oleate  (endosomal membrane)
   Genes: YALI1_F09747g

3. acyl-CoA:sterol acyltransferase (oleoyl-CoA:fecosterol), ER membrane, EC 2.3.1.26
   oleoyl-CoA + fecosterol ⇌ CoA + fecosteryl oleate  (endosomal membrane)
   Genes: YALI1_F09747g

4. acyl-CoA:sterol acyltransferase (oleoyl-CoA:lanosterol), ER membrane, EC 2.3.1.26
   oleoyl-CoA + lanosterol ⇌ CoA + lanosteryl oleate  (endosomal membrane)
   Genes: YALI1_F09747g

5. acyl-CoA:sterol acyltransferase (oleoyl-CoA:zymosterol), ER membrane, EC 2.3.1.26
   oleoyl-CoA + zymosterol ⇌ CoA + zymosteryl oleate  (endosomal membrane)
   Genes: YALI1_F09747g

6. acyl-CoA:sterol acyltransferase (palmitoleoyl-CoA:episterol), ER membrane, EC 2.3.1.26
   episterol + palmitoleoyl-CoA ⇌ CoA + episteryl palmitoleate  (endosomal membrane)
   Genes: YALI1_F09747g

7. acyl-CoA:sterol acyltransferase (palmitoleoyl-CoA:ergosterol), ER membrane, EC 2.3.1.26
   ergosterol + palmitoleoyl-CoA ⇌ CoA + ergosteryl palmitoleate  (endosomal membrane)
   Genes: YALI1_F09747g

8. acyl-CoA:sterol acyltransferase (palmitoleoyl-CoA:fecosterol), ER membrane, EC 2.3.1.26
   fecosterol + palmitoleoyl-CoA ⇌ CoA + fecosteryl palmitoleate  (endosomal membrane)
   Genes: YALI1_F09747g

9. acyl-CoA:sterol acyltransferase (palmitoleoyl-CoA:lanosterol), ER membrane, EC 2.3.1.26
   lanosterol + palmitoleoyl-CoA ⇌ CoA + lanosteryl palmitoleate  (endosomal membrane)
   Genes: YALI1_F09747g

10. acyl-CoA:sterol acyltransferase (palmitoleoyl-CoA:zymosterol), ER membrane, EC 2.3.1.26
   zymosterol + palmitoleoyl-CoA ⇌ CoA + zymosteryl palmitoleate  (endosomal membrane)
   Genes: YALI1_F09747g

11. C-s24 sterol reductase, EC 1.3.1.71
   H+_p+1 + NADPH + ergosta-5,7,22,24(28)-tetraen-3beta-ol → NADP(+)_C21H28N7O17P3 + ergosterol  (endoplasmic reticulum)
   Genes: YALI1_D24361g

12. lanosterol synthase, EC 5.4.99.7, 5.4.99.-
   (S)-2,3-epoxysqualene → lanosterol  (cytoplasm)
   Genes: YALI1_F06787g

13. cytochrome P450 lanosterol 14-alpha-demethylase (NADP), EC 1.14.13.70, 1.14.14.154, 1.6.2.2, 1.6.2.4
   3 H+_p+1 + 3 NADPH + 3 oxygen + lanosterol → 4 H2O + formate + 3 NADP(+)_C21H28N7O17P3 + 4,4-dimethyl-5alpha-cholesta-8,14,24-trien-3beta-ol  (cytoplasm)
   Genes: YALI1_D05474g and YALI1_B07094g and (COBRAProtein214 or COBRAProtein213) and YALI1_D15063g

14. C-14 sterol reductase, EC 1.3.1.70
   H+_p+1 + NADPH + 4,4-dimethyl-5alpha-cholesta-8,14,24-trien-3beta-ol → NADP(+)_C21H28N7O17P3 + 14-demethyllanosterol  (cytoplasm)
   Genes: COBRAProtein211

15. C-4 sterol methyl oxidase (4,4-dimethylzymosterol), EC 1.14.13.72
   3 H+_p+1 + 3 NADPH + 3 oxygen + 14-demethyllanosterol → 4 H2O + 3 NADP(+)_C21H28N7O17P3 + 4beta-methylzymosterol-4alpha-carboxylic acid  (cytoplasm)
   Genes: YALI1_F14958g

16. C-3 sterol dehydrogenase (4-methylzymosterol), EC 1.1.1.170
   NADP(+)_C21H28N7O17P3 + 4beta-methylzymosterol-4alpha-carboxylic acid → H+_p+1 + NADPH + CO2 + 3-dehydro-4-methylzymosterol  (cytoplasm)
   Genes: YALI1_C30514g

17. C-22 sterol desaturase (NADP), EC 1.14.19.41, 1.6.2.2
   H+_p+1 + NADPH + oxygen + ergosta-5,7,24(28)-trien-3beta-ol → 2 H2O + NADP(+)_C21H28N7O17P3 + ergosta-5,7,22,24(28)-tetraen-3beta-ol  (cytoplasm)
   Genes: (COBRAProtein214 or COBRAProtein213) and YALI1_A18344g and YALI1_D15063g

18. C-3 sterol dehydrogenase, EC 1.1.1.170
   NADP(+)_C21H28N7O17P3 + zymosterol intermediate 1c → H+_p+1 + NADPH + CO2 + zymosterol intermediate 2  (cytoplasm)
   Genes: YALI1_C30514g

19. C-3 sterol keto reductase (4-methylzymosterol), EC 1.1.1.270
   H+_p+1 + NADPH + 3-dehydro-4-methylzymosterol → NADP(+)_C21H28N7O17P3 + 4alpha-methylzymosterol  (cytoplasm)
   Genes: COBRAProtein217

20. C-4 methyl sterol oxidase, EC 1.14.13.72
   H+_p+1 + NADPH + oxygen + 4alpha-methylzymosterol → H2O + NADP(+)_C21H28N7O17P3 + zymosterol intermediate 1a  (cytoplasm)
   Genes: YALI1_F14958g

21. C-4 methyl sterol oxidase, EC 1.14.13.72
   H+_p+1 + NADPH + oxygen + zymosterol intermediate 1a → 2 H2O + NADP(+)_C21H28N7O17P3 + zymosterol intermediate 1b  (cytoplasm)
   Genes: YALI1_F14958g

22. C-4 methyl sterol oxidase, EC 1.14.13.72
   H+_p+1 + NADPH + oxygen + zymosterol intermediate 1b → H2O + NADP(+)_C21H28N7O17P3 + zymosterol intermediate 1c  (cytoplasm)
   Genes: YALI1_F14958g

23. C-3 sterol keto reductase (zymosterol), EC 1.1.1.270
   H+_p+1 + NADPH + zymosterol intermediate 2 → NADP(+)_C21H28N7O17P3 + zymosterol  (cytoplasm)
   Genes: COBRAProtein217

24. S-adenosyl-methionine delta-24-sterol-c-methyltransferase, EC 2.1.1.41
   S-adenosyl-L-methionine + zymosterol → S-adenosyl-L-homocysteine + fecosterol + H+_p+1  (cytoplasm)
   Genes: COBRAProtein613

25. C-5 sterol desaturase, EC 1.14.21.6
   H+_p+1 + NADPH + oxygen + episterol → 2 H2O + NADP(+)_C21H28N7O17P3 + ergosta-5,7,24(28)-trien-3beta-ol  (cytoplasm)
   Genes: YALI1_D26496g

26. squalene synthase, EC 2.5.1.21
   7 H+_p+1 + NADPH + 2 farnesyl diphosphate → NADP(+)_C21H28N7O17P3 + 2 diphosphate + squalene  (cytoplasm)
   Genes: COBRAProtein627

27. C-8 sterol isomerase, EC 5.-.-.-
   fecosterol → episterol  (cytoplasm)
   Genes: YALI1_B22375g or YALI1_E38034g

28. squalene epoxidase (NAD), EC 1.14.13.132, 1.14.14.17, 1.6.2.2
   oxygen + NADH + squalene → H2O + (S)-2,3-epoxysqualene + NAD  (endoplasmic reticulum)
   Genes: YALI1_E18961g and (COBRAProtein214 or COBRAProtein213) and YALI1_D15063g

29. squalene epoxidase (NADP), EC 1.14.13.132, 1.14.14.17
   H+_p+1 + NADPH + oxygen + squalene → NADP(+)_C21H28N7O17P3 + H2O + (S)-2,3-epoxysqualene  (endoplasmic reticulum)
   Genes: YALI1_E18961g

30. ergosteryl ester hydrolase (16:1), lipid particle
   ergosteryl palmitoleate + H2O → ergosterol + palmitoleate  (lipid particle)
   Genes: YALI1_E37982g or COBRAProtein895

31. ergosteryl ester hydrolase (18:1), lipid particle
   H2O + ergosteryl oleate → ergosterol + oleate  (lipid particle)
   Genes: YALI1_E37982g or COBRAProtein895

32. episteryl ester hydrolase (16:1), lipid particle
   H2O + episteryl palmitoleate → palmitoleate + episterol  (lipid particle)
   Genes: COBRAProtein895

33. episteryl ester hydrolase (18:1), lipid particle
   H2O + episteryl oleate → oleate + episterol  (lipid particle)
   Genes: COBRAProtein895

34. fecosteryl ester hydrolase (16:1), lipid particle
   H2O + fecosteryl palmitoleate → palmitoleate + fecosterol  (lipid particle)
   Genes: COBRAProtein895

35. fecosteryl ester hydrolase (18:1), lipid particle
   H2O + fecosteryl oleate → oleate + fecosterol  (lipid particle)
   Genes: COBRAProtein895

36. lanosteryl ester hydrolase (16:1), lipid particle
   H2O + lanosteryl palmitoleate → palmitoleate + lanosterol  (lipid particle)
   Genes: COBRAProtein895

37. lanosteryl ester hydrolase (18:1), lipid particle
   H2O + lanosteryl oleate → oleate + lanosterol  (lipid particle)
   Genes: COBRAProtein895

38. zymosteryl ester hydrolase (16:1), lipid particle
   H2O + zymosteryl palmitoleate → palmitoleate + zymosterol  (lipid particle)
   Genes: COBRAProtein895

39. zymosteryl ester hydrolase (18:1), lipid particle
   H2O + zymosteryl oleate → oleate + zymosterol  (lipid particle)
   Genes: COBRAProtein895

40. zymosteryl ester hydrolase (16:1), cell envelope
   H2O + zymosteryl palmitoleate → zymosterol + palmitoleate  (endosome)
   Genes: COBRAProtein895

41. zymosteryl ester hydrolase (18:1), cell envelope
   H2O + zymosteryl oleate → zymosterol + oleate  (endosome)
   Genes: COBRAProtein895